Streptomycin biosynthesis - Desulfurococcus amylolyticus DSM 16532
KEGG pathway dfd00521
Organism: Desulfurococcus amylolyticus DSM 16532 (Prokaryotes > Archaea > Thermoproteota > Desulfurococcus)
The steps and any description are KEGG's general ones. This genome's genes are matched to them by orthology.
Class: Metabolism > Biosynthesis of other secondary metabolites

[Reactions]
- D-Glucose 1-phosphate => dTDP-glucose. dTTP + D-Glucose 1-phosphate <=> Diphosphate + dTDP-glucose (R02328, EC 2.7.7.24). Catalysed by UDP-N-acetylglucosamine diphosphorylase / glucose-1-phosphate thymidylyltransferase / UDP-N-acetylgalactosamine diphosphorylase / glucosamine-1-phosphate N-acetyltransferase / galactosamine-1-phosphate N-acetyltransferase: Desfe_1429.
- D-Glucose 1-phosphate <=> D-Glucose 6-phosphate (R08639, EC 5.4.2.2). Catalysed by phosphomannomutase / phosphoglucomutase: Desfe_0111.
- D-Glucose 6-phosphate <=> 1D-myo-Inositol 3-phosphate (R07324, EC 5.5.1.4). Catalysed by myo-inositol-1-phosphate synthase: Desfe_0885.
- 1D-myo-Inositol 3-phosphate => myo-Inositol. 1D-myo-Inositol 3-phosphate + H2O <=> myo-Inositol + Orthophosphate (R01187, EC 3.1.3.25). Catalysed by myo-inositol-1(or 4)-monophosphatase: Desfe_0735.
- D-Glucose => D-Glucose 6-phosphate. ATP + D-Glucose <=> ADP + D-Glucose 6-phosphate (R00299, EC 2.7.1.2). Catalysed by glucokinase: Desfe_0578.
